# Degradation of aromatic compounds - Zerene cesonia (dogface butterfly)
KEGG pathway zce01220
Organism: Zerene cesonia (dogface butterfly) (Eukaryotes > Animals > Insects > Lepidoptera)
Derived from the reference map by orthology, which does not show that the pathway is active here.
Class: Pathway map

[Reactions]
* epsilon-Caprolactone => 6-Hydroxyhexanoic acid. epsilon-Caprolactone + H2O <=> 6-Hydroxyhexanoic acid (R03751, EC 3.1.1.17). Catalysed by gluconolactonase: 119828904, 119829167, 119829168, 119829169, 119833863.
* 6-Hydroxyhexanoic acid => Adipate semialdehyde. 6-Hydroxyhexanoic acid + NADP+ <=> Adipate semialdehyde + NADPH + H+ (R05231, EC 1.1.1.2). Catalysed by alcohol dehydrogenase (NADP+): 119828455, 119828550.
* 1-Hydroxymethylnaphthalene => 1-Naphthaldehyde. 1-Hydroxymethylnaphthalene + NAD+ <=> 1-Naphthaldehyde + NADH + H+ (R06917, EC 1.1.1.1). Catalysed by S-(hydroxymethyl)glutathione dehydrogenase / alcohol dehydrogenase: Fdh (119840681).
* (2-Naphthyl)methanol => 2-Naphthaldehyde. (2-Naphthyl)methanol + NAD+ <=> 2-Naphthaldehyde + NADH + H+ (R06927, EC 1.1.1.1). Catalysed by S-(hydroxymethyl)glutathione dehydrogenase / alcohol dehydrogenase: Fdh.
